One subsystem of KBase model GCF_000010985.1, a genome-scale metabolic model of Deferribacter desulfuricans SSM1: 6 reactions and 3 genes.
The model file names no subsystems; reactions are grouped by the subsystem or pathway that their identifiers have in BiGG, VMH, KEGG or MetaCyc, so a group may be only a fragment of its pathway.

reaction | equation | compartment | EC | gene rule | PMID
5-methyltetrahydrofolate:NADP+ oxidoreductase | NADP + 5-Methyltetrahydrofolate ⇌ NADPH + H+ + 5-10-Methylenetetrahydrofolate | cytosol | 1.5.1.20 | DEFDS_RS05740 | -
5,10-methylenetetrahydrofolate:NADP+ oxidoreductase | NADP + 5-10-Methylenetetrahydrofolate ⇌ NADPH + 5-10-Methenyltetrahydrofolate | cytosol | 1.5.1.5 | DEFDS_RS00025 | -
5,10-Methenyltetrahydrofolate 5-hydrolase(decyclizing) | H2O + 5-10-Methenyltetrahydrofolate ⇌ H+ + 10-Formyltetrahydrofolate | cytosol | 3.5.4.9 | DEFDS_RS00025 | -
5-methyltetrahydrofolate:NAD+ oxidoreductase | NAD + 5-Methyltetrahydrofolate ⇌ NADH + H+ + 5-10-Methylenetetrahydrofolate | cytosol | 1.5.1.20 | DEFDS_RS05740 | -
5-Formyltetrahydrofolate cyclo-ligase (ADP-forming) | ATP + 5-Formyltetrahydrofolate → ADP + Phosphate + 5-10-Methenyltetrahydrofolate | cytosol | 6.3.3.2 | DEFDS_RS02405 | -
5,6,7,8-Tetrahydrofolate:NADP+ oxidoreductase | NADPH + H+ + Dihydrofolate → NADP + Tetrahydrofolate | cytosol | 1.5.1.3 | - | -

Subsystem: One carbon pool by folate